Citric Acid Cycle in an organism or community that the file does not name
Subsystem of NT5006 (franciscozorrilla/melanie_screen_GEMs), a genome-scale metabolic model of an organism or community that the file does not name. It holds 12 reactions and 8 genes.
The model file names no subsystems; reactions are grouped by the subsystem or pathway that their identifiers have in BiGG, VMH, KEGG or MetaCyc, so a group may be only a fragment of its pathway.

reaction | equation | compartment | EC | gene rule | PMID
AKGDb: Oxoglutarate dehydrogenase (dihydrolipoamide S-succinyltransferase) | CoA + S Succinyldihydrolipoamide -> Succinyl-CoA + Dihydrolipoamide | cytosol | 2.3.1.61 | - | -
SUCOAS: Succinyl-CoA synthetase (ADP-forming) | ATP + CoA + Succinate <-> ADP + Phosphate + Succinyl-CoA | cytosol | 6.2.1.5 | - | -
AKGDH: 2-Oxogluterate dehydrogenase | 2-Oxoglutarate + CoA + NAD+ -> CO2 + NADH + Succinyl-CoA | cytosol | 2.3.1.61 | NZ_CP068170_1_2169 or NZ_CP068170_1_3230 | -
FRD3: Fumarate reductase | 2-Demethylmenaquinol 8 + Fumarate -> 2-Demethylmenaquinone 8 + Succinate | cytosol | 1.3.99.1 | - | -
FUM: Fumarase | Fumarate + H2O <-> L-Malate | cytosol | 4.2.1.2 | NZ_CP068170_1_3323 and NZ_CP068170_1_3324 | -
MDH: Malate dehydrogenase | L-Malate + NAD+ <-> H+ + NADH + Oxaloacetate | cytosol | 1.1.1.37 | NZ_CP068170_1_1311 or NZ_CP068170_1_555 | -
CS: Citrate synthase | Acetyl-CoA + H2O + Oxaloacetate -> Citrate + CoA + H+ | cytosol | 2.3.3.3 | NZ_CP068170_1_977 | -
ACITL: ATP-Citrate lyase | ATP + Citrate + CoA -> Acetyl-CoA + ADP + Oxaloacetate + Phosphate | cytosol | 4.1.3.6 | - | -
ACONT: Aconitase | Citrate <-> Isocitrate | cytosol | 4.2.1.3 | NZ_CP068170_1_2259 | -
ACONTb: Aconitase (half-reaction B, Isocitrate hydro-lyase) | Cis-Aconitate + H2O <-> Isocitrate | cytosol | 4.2.1.3 | NZ_CP068170_1_2259 | -
ACONTa: Aconitase (half-reaction A, Citrate hydro-lyase) | Citrate <-> Cis-Aconitate + H2O | cytosol | 4.2.1.3 | NZ_CP068170_1_2259 | -
SUCD1: Succinate dehydrogenase | FADH2 + Fumarate -> FAD + Succinate | cytosol | 1.3.5.1 | - | -

Genes: NZ_CP068170_1_2259, NZ_CP068170_1_2169, NZ_CP068170_1_3230, NZ_CP068170_1_977, NZ_CP068170_1_3323, NZ_CP068170_1_3324, NZ_CP068170_1_1311, NZ_CP068170_1_555